1496.6002.PATRIC.KEGGprot.bhi (csbl/cdifficile_diet_interactions): Tyrosine metabolism
Organism: an organism or community that the file does not name
5 reactions and 8 genes.
The model file names no subsystems; reactions are grouped by the subsystem or pathway that their identifiers have in BiGG, VMH, KEGG or MetaCyc, so a group may be only a fragment of its pathway.
The model names genes by KEGG entries, such as gej:A0V43_04730. These are probably homologs, not this organism's own genes.

reaction | equation | compartment | EC | gene rule | PMID
3-Fumarylpyruvate Fumarylhydrolase | 3-Fumarylpyruvate + H2O => Pyruvate + H+ + Fumarate | cytosol | 3.7.1.-, 3.7.1.20, 3.7.1.5 | gej:A0V43_04730 or aqt:FN924_17550 | -
3,4-Dihydroxyphenylglycolaldehyde Reductase | 3,4-Dihydroxymandelaldehyde + NADH + H+ <=> 3,4-Dihydroxyphenylethyleneglycol + NAD | cytosol | 1.1.1.1 | phy:AJ81_06075 or cdf:CD630_03340 or cdf:CD630_29660 or pdc:CDIF630_03250 or pdc:CDIF630_03291 or toc:Toce_0214 | -
Homogentisate:oxygen 1,2-oxidoreductase (decyclizing) | O2 + Homogentisate => 4-Maleylacetoacetate + H+ | cytosol | 1.13.11.5 | - | -
Maleylacetoacetate Isomerase | 4-Maleylacetoacetate <=> Fumarylacetoacetate | cytosol | 5.2.1.2 | - | -
4-Fumarylacetoacetate Fumarylhydrolase | Fumarylacetoacetate + H2O => H+ + Fumarate + Acetoacetate | cytosol | 3.7.1.2 | - | -